Purine metabolism in Catenibacterium mitsuokai
Subsystem of 100886.0 (lanl/friendlyNets), a genome-scale metabolic model of Catenibacterium mitsuokai. It holds 50 reactions and 35 genes.
The model file names no subsystems; reactions are grouped by the subsystem or pathway that their identifiers have in BiGG, VMH, KEGG or MetaCyc, so a group may be only a fragment of its pathway.

1. inosine:phosphate alpha-D-ribosyltransferase, EC 2.4.2.1, 2.4.2.15
   Phosphate + Inosine <=> Ribose 1-phosphate + HYXN  (cytosol)
   Genes: deoD [WP_006506090.1] or NQ499_RS01800 [WP_040389781.1]

2. IMP:diphosphate phospho-D-ribosyltransferase, EC 2.4.2.8
   PRPP + HYXN => PPi + H+ + IMP  (cytosol)
   Genes: hpt [WP_006504843.1]

3. IMP:L-aspartate ligase (GDP-forming), EC 6.3.4.4
   GTP + L-Aspartate + IMP => Phosphate + GDP + 2 H+ + Adenylosuccinate  (cytosol)
   Genes: NQ499_RS09870 [WP_006504918.1]

4. N6-(1,2-dicarboxyethyl)AMP AMP-lyase (fumarate-forming), EC 4.3.2.2
   Adenylosuccinate <=> AMP + Fumarate  (cytosol)
   Genes: purB [WP_006506986.1] or purB [WP_006506986.1]

5. 1-(5'-Phosphoribosyl)-5-amino-4-(N-succinocarboxamide)-imidazole AMP-lyase, EC 4.3.2.2
   SAICAR <=> H+ + Fumarate + AICAR  (cytosol)
   Genes: purB [WP_006506986.1]

6. 1-(5'-Phosphoribosyl)-5-amino-4-imidazolecarboxamide:pyrophosphate phosphoribosyltransferase, EC 2.4.2.7
   AICAR + PPi + H+ <=> 5-Amino-4-imidazolecarboxyamide + PRPP  (cytosol)
   Genes: NQ499_RS07760 [WP_040389871.1]

7. AMP:diphosphate phospho-D-ribosyltransferase, EC 2.4.2.7, 2.4.2.8
   PRPP + Adenine => PPi + AMP + H+  (cytosol)
   Genes: NQ499_RS07760 [WP_040389871.1]

8. 5-phosphoribosylamine:diphosphate phospho-alpha-D-ribosyltransferase (glutamate-amidating), EC 2.4.2.14
   H2O + L-Glutamine + PRPP => 5-Phosphoribosylamine + PPi + L-Glutamate + H+  (cytosol)
   Genes: purF [WP_040390142.1]

9. 5-Phospho-D-ribosylamine:glycine ligase (ADP-forming), EC 6.3.4.13
   ATP + Glycine + 5-Phosphoribosylamine => ADP + Phosphate + H+ + GAR  (cytosol)
   Genes: purD [WP_006506988.1]

10. 10-Formyltetrahydrofolate:5'-phosphoribosylglycinamide formyltransferase, EC 2.1.2.2
   10-Formyltetrahydrofolate + GAR <=> H+ + Tetrahydrofolate + N-Formyl-GAR  (cytosol)
   Genes: purN [WP_006506990.1]

11. 10-Formyltetrahydrofolate:5'-phosphoribosyl-5-amino-4-imidazolecarboxamide formyltransferase, EC 2.1.2.3
   10-Formyltetrahydrofolate + AICAR <=> Tetrahydrofolate + FAICAR  (cytosol)
   Genes: purH [WP_006506989.1] or NQ499_RS02330 [WP_040389734.1]

12. IMP 1,2-hydrolase (decyclizing), EC 2.1.2.3, 3.5.4.10
   H2O + IMP <=> FAICAR  (cytosol)
   Genes: purH [WP_006506989.1]

13. 5'-Phosphoribosylformylglycinamide:L-glutamine amido-ligase (ADP-forming), EC 6.3.5.3
   H2O + ATP + L-Glutamine + N-Formyl-GAR => ADP + Phosphate + L-Glutamate + H+ + 5'-Phosphoribosylformylglycinamidine  (cytosol)
   Genes: NQ499_RS09575 [WP_006506987.1] and NQ499_RS09575 [WP_006506987.1]

14. 2-(Formamido)-N1-(5-phosphoribosyl)acetamidine cyclo-ligase (ADP-forming), EC 6.3.3.1
   5'-Phosphoribosylformylglycinamidine + ATP => AIR + ADP + Phosphate + H+  (cytosol)
   Genes: purM [WP_006506991.1]

15. GMP:diphosphate 5-phospho-alpha-D-ribosyltransferase, EC 2.4.2.22, 2.4.2.7, 2.4.2.8
   PRPP + Guanine => PPi + H+ + GMP  (cytosol)
   Genes: hpt [WP_006504843.1]

16. ATP:GMP phosphotransferase, EC 2.7.4.8
   ATP + H+ + GMP <=> ADP + GDP  (cytosol)
   Genes: gmk [WP_006505120.1]

17. XMP:pyrophosphate phosphoribosyltransferase, EC 2.4.2.22, 2.4.2.8
   PRPP + XAN => PPi + H+ + XMP  (cytosol)
   Genes: NQ499_RS08925 [WP_040389622.1]

18. Xanthosine-5'-phosphate:L-glutamine amido-ligase (AMP-forming), EC 6.3.5.2
   H2O + ATP + L-Glutamine + XMP => GMP + PPi + AMP + L-Glutamate + 3 H+  (cytosol)
   Genes: guaA [WP_006504919.1] or guaA [WP_006504919.1]

19. IMP:NAD+ oxidoreductase, EC 1.1.1.205
   H2O + NAD + IMP <=> NADH + H+ + XMP  (cytosol)
   Genes: NQ499_RS09225 [WP_006505483.1]

20. hypoxanthine:NAD+ oxidoreductase, EC 1.17.1.4
   NAD + H2O + HYXN <=> NADH + XAN + H+  (cytosol)
   Genes: NQ499_RS00195 [WP_006504872.1]

21. xanthine:NAD+ oxidoreductase, EC 1.1.1.204, 1.17.1.4
   H2O + NAD + XAN => Urate + NADH + H+  (cytosol)
   Genes: NQ499_RS00195 [WP_006504872.1]

22. Xanthosine:orthophosphate ribosyltransferase, EC 2.4.2.-, 2.4.2.1
   Xanthosine + Phosphate <=> XAN + Ribose 1-phosphate  (cytosol)
   Genes: deoD [WP_006506090.1] or NQ499_RS01800 [WP_040389781.1]

23. guanosine:phosphate alpha-D-ribosyltransferase, EC 2.4.2.1, 2.4.2.15
   Guanosine + Phosphate <=> Guanine + Ribose 1-phosphate  (cytosol)
   Genes: deoD [WP_006506090.1] or NQ499_RS01800 [WP_040389781.1]

24. Deoxyguanosine:orthophosphate ribosyltransferase, EC 2.4.2.1, 2.4.2.4
   Phosphate + Deoxyguanosine <=> Guanine + deoxyribose-1-phosphate  (cytosol)
   Genes: deoD [WP_006506090.1] or NQ499_RS01800 [WP_040389781.1]

25. Deoxyadenosine:orthophosphate ribosyltransferase, EC 2.4.2.1
   Deoxyadenosine + Phosphate <=> Adenine + deoxyribose-1-phosphate  (cytosol)
   Genes: deoD [WP_006506090.1] or NQ499_RS01800 [WP_040389781.1]

26. Adenosine:phosphate alpha-D-ribosyltransferase, EC 2.4.2.1
   Adenosine + Phosphate <=> Adenine + Ribose 1-phosphate  (cytosol)
   Genes: deoD [WP_006506090.1] or NQ499_RS01800 [WP_040389781.1]

27. Deoxyinosine:orthophosphate ribosyltransferase, EC 2.4.2.1, 2.4.2.4
   Deoxyinosine + Phosphate <=> HYXN + deoxyribose-1-phosphate  (cytosol)
   Genes: deoD [WP_006506090.1] or NQ499_RS01800 [WP_040389781.1]

28. XTP pyrophosphohydrolase, EC 3.6.1.-, 3.6.1.19, 3.6.1.66
   XTP + H2O => XMP + PPi + 2 H+  (cytosol)
   Genes: NQ499_RS12325 [WP_006504315.1]

29. guanosine-3',5'-bis(diphosphate) 3'-diphosphohydrolase, EC 3.1.7.2
   Guanosine 3',5'-bis(diphosphate) + H2O => GDP + PPi  (cytosol)
   Genes: NQ499_RS07745 [WP_006504991.1]

30. Inosine 5'-triphosphate pyrophosphohydrolase, EC 3.6.1.-, 3.6.1.19, 3.6.1.8
   ITP + H2O => PPi + 2 H+ + IMP  (cytosol)
   Genes: NQ499_RS12325 [WP_006504315.1]

31. ATP:AMP phosphotransferase, EC 2.7.4.3
   ATP + AMP + H+ <=> 2 ADP  (cytosol)
   Genes: NQ499_RS03365 [WP_040389861.1]

32. 2'-Deoxyguanosine 5'-triphosphate:oxydized-thioredoxin 2'-oxidoreductase, EC 1.17.4.2
   GTP + trdrd => H2O + dGTP + trdox  (cytosol)
   Genes: NQ499_RS13190 [WP_006504454.1] or nrdD [WP_006504557.1]

33. dGTP:pyruvate 2-O-phosphotransferase, EC 2.7.1.40
   dGTP + Pyruvate <=> dGDP + Phosphoenolpyruvate + H+  (cytosol)
   Genes: pyk [WP_006504908.1]

34. dATP:pyruvate 2-O-phosphotransferase, EC 2.7.1.40
   Pyruvate + dATP <=> Phosphoenolpyruvate + H+ + dADP  (cytosol)
   Genes: pyk [WP_006504908.1]

35. ATP:dAMP phosphotransferase, EC 2.7.4.11, 2.7.4.3
   dAMP + ATP + H+ <=> ADP + dADP  (cytosol)
   Genes: NQ499_RS03365 [WP_040389861.1]

36. ATP:(d)GMP phosphotransferase, EC 2.7.4.12, 2.7.4.8
   dGMP + ATP + H+ <=> ADP + dGDP  (cytosol)
   Genes: gmk [WP_006505120.1]

37. dGTP triphosphohydrolase, EC 3.1.5.1
   H2O + dGTP <=> Deoxyguanosine + Triphosphate  (cytosol)
   Genes: NQ499_RS04390 [WP_006504745.1]

38. 5-carboxyamino-1-(5-phospho-D-ribosyl)imidazole carboxymutase, EC 5.4.99.18
   5-phosphoribosyl-5-carboxyaminoimidazole <=> 5'-Phosphoribosyl-4-carboxy-5-aminoimidazole  (cytosol)
   Genes: purE [WP_006506993.1]

39. 1-(5-Phosphoribosyl)-5-amino-4-carboxyimidazole:L-aspartate ligase (ADP-forming), EC 6.3.2.6
   5'-Phosphoribosyl-4-carboxy-5-aminoimidazole + ATP + L-Aspartate => SAICAR + ADP + Phosphate + H+  (cytosol)
   Genes: purC [WP_006506992.1]

40. ADPribose ribophosphohydrolase, EC 3.6.1.-, 3.6.1.13, 3.6.1.21
   ADPribose + H2O => AMP + 2 H+ + ribose-5-phosphate  (cytosol)
   Genes: NQ499_RS00370 [WP_006505545.1] or NQ499_RS04065 [WP_006506270.1]

41. 2'-Deoxyadenosine 5'-diphosphate:oxidized-thioredoxin 2'-oxidoreductase, EC 1.17.4.1
   ADP + trdrd => H2O + dADP + trdox  (cytosol)
   Genes: nrdI [WP_006504459.1]

42. GTP:pyruvate 2-O-phosphotransferase, EC 2.7.1.40
   Pyruvate + GTP => GDP + Phosphoenolpyruvate + H+  (cytosol)
   Genes: pyk [WP_006504908.1]

43. ATP:GTP 3'-diphosphotransferase, EC 2.7.6.5
   ATP + GTP => Guanosine 5'-triphosphate,3'-diphosphate + AMP + 2 H+  (cytosol)
   Genes: NQ499_RS01870 [WP_006505359.1] or NQ499_RS05005 [WP_006505130.1] or NQ499_RS07745 [WP_006504991.1]

44. ATP diphosphate-lyase (cyclizing; 3',5'-cyclic-AMP-forming), EC 4.6.1.1
   ATP => cAMP + PPi + H+  (cytosol)
   Genes: NQ499_RS10690 [WP_259848509.1]

45. GTP phosphohydrolase (vesicle-releasing), EC 3.6.1.15, 3.6.1.5, 3.6.5.1
   H2O + GTP => Phosphate + GDP + H+  (cytosol)
   Genes: rsgA [WP_006505126.1]

46. 2'-Deoxyguanosine 5'-diphosphate:oxidized-thioredoxin 2'-oxidoreductase, EC 1.17.4.1
   GDP + trdrd => H2O + dGDP + trdox  (cytosol)
   Genes: nrdI [WP_006504459.1] or trxA [WP_006504303.1]

47. 2'-Deoxyinosine-5'-triphosphate pyrophosphohydrolase, EC 3.6.1.-, 3.6.1.19
   dITP + H2O => dIMP + PPi + 2 H+  (cytosol)
   Genes: NQ499_RS12325 [WP_006504315.1]

48. 2'-Deoxyadenosine 5'-triphosphate:oxydized-thioredoxin 2'-oxidoreductase, EC 1.17.4.2
   ATP + trdrd => H2O + dATP + trdox  (cytosol)
   Genes: NQ499_RS13190 [WP_006504454.1] or nrdD [WP_006504557.1]

49. rxn04457
   5-Hydroxy-2-oxo-4-ureido-2,5-dihydro-1H-imidazole-5-carboxylate => (R)-Allantoin + CO2  (cytosol)

50. ATP:GDP phosphotransferase, EC 2.7.4.6
   ATP + GDP => ADP + GTP  (cytosol)

Genes: hpt, deoD, NQ499_RS01800, purB, NQ499_RS07760, NQ499_RS00195, NQ499_RS12325, NQ499_RS07745, NQ499_RS03365, pyk, guaA, NQ499_RS13190, nrdD, purF, NQ499_RS09870, NQ499_RS04390, gmk, purC, NQ499_RS08925, purH, purE, NQ499_RS00370, NQ499_RS04065, purD, nrdI, NQ499_RS01870, NQ499_RS05005, NQ499_RS10690, purM, NQ499_RS02330, NQ499_RS09225, rsgA, NQ499_RS09575, trxA, purN